Aminoacyl-tRNA biosynthesis - Francisella philomiragia O#319-067
KEGG pathway fpx00970
Organism: Francisella philomiragia O#319-067 (Prokaryotes > Bacteria > other Gammaproteobacteria > Francisella)
Genes are placed on KEGG's reference pathway by orthology. The organism may not use every step.
Class: Genetic Information Processing > Translation

[Reactions]
L-Tyrosine => L-Tyrosyl-tRNA(Tyr). ATP + L-Tyrosine + tRNA(Tyr) <=> AMP + Diphosphate + L-Tyrosyl-tRNA(Tyr) (R02918, EC 6.1.1.1). Catalysed by tyrosyl-tRNA synthetase: tyrS (KU46_1707).
L-Alanine => L-Alanyl-tRNA. ATP + L-Alanine + tRNA(Ala) <=> AMP + Diphosphate + L-Alanyl-tRNA (R03038, EC 6.1.1.7). Catalysed by alanyl-tRNA synthetase: alaS (KU46_1622).
L-Arginine => L-Arginyl-tRNA(Arg). ATP + L-Arginine + tRNA(Arg) <=> AMP + Diphosphate + L-Arginyl-tRNA(Arg) (R03646, EC 6.1.1.19). Catalysed by arginyl-tRNA synthetase: argS (KU46_1097).
L-Asparaginyl-tRNA(Asn) => L-Aspartyl-tRNA(Asn). L-Asparaginyl-tRNA(Asn) + L-Glutamate + Orthophosphate + ADP <=> L-Aspartyl-tRNA(Asn) + L-Glutamine + ATP + H2O (R04212, EC 6.3.5.6). Catalysed by aspartyl-tRNA(Asn)/glutamyl-tRNA(Gln) amidotransferase subunit A: gatA (KU46_413); aspartyl-tRNA(Asn)/glutamyl-tRNA(Gln) amidotransferase subunit B: gatB (KU46_412); aspartyl-tRNA(Asn)/glutamyl-tRNA(Gln) amidotransferase subunit C: gatC (KU46_414).
L-Cysteine => L-Cysteinyl-tRNA(Cys). ATP + L-Cysteine + tRNA(Cys) <=> AMP + Diphosphate + L-Cysteinyl-tRNA(Cys) (R03650, EC 6.1.1.16). Catalysed by cysteinyl-tRNA synthetase: cysS (KU46_841).
L-Glutamine => Glutaminyl-tRNA. ATP + L-Glutamine + tRNA(Gln) <=> AMP + Diphosphate + Glutaminyl-tRNA (R03652, EC 6.1.1.18). Catalysed by glutaminyl-tRNA synthetase: glnS (KU46_1079).
Glutaminyl-tRNA => L-Glutamyl-tRNA(Gln). Glutaminyl-tRNA + L-Glutamate + Orthophosphate + ADP <=> L-Glutamyl-tRNA(Gln) + L-Glutamine + ATP + H2O (R03905, EC 6.3.5.7). Catalysed by aspartyl-tRNA(Asn)/glutamyl-tRNA(Gln) amidotransferase subunit A: gatA; aspartyl-tRNA(Asn)/glutamyl-tRNA(Gln) amidotransferase subunit B: gatB; aspartyl-tRNA(Asn)/glutamyl-tRNA(Gln) amidotransferase subunit C: gatC.
Glycine => Glycyl-tRNA(Gly). ATP + Glycine + tRNA(Gly) <=> AMP + Diphosphate + Glycyl-tRNA(Gly) (R03654, EC 6.1.1.14). Catalysed by glycyl-tRNA synthetase alpha chain: glyQ (KU46_1057); glycyl-tRNA synthetase beta chain: glyS (KU46_1423).
L-Histidine => L-Histidyl-tRNA(His). ATP + L-Histidine + tRNA(His) <=> AMP + Diphosphate + L-Histidyl-tRNA(His) (R03655, EC 6.1.1.21). Catalysed by histidyl-tRNA synthetase: hisS (KU46_377).
L-Isoleucine => L-Isoleucyl-tRNA(Ile). ATP + L-Isoleucine + tRNA(Ile) <=> AMP + Diphosphate + L-Isoleucyl-tRNA(Ile) (R03656, EC 6.1.1.5). Catalysed by isoleucyl-tRNA synthetase: ileS (KU46_966).
L-Leucine => L-Leucyl-tRNA. ATP + L-Leucine + tRNA(Leu) <=> AMP + Diphosphate + L-Leucyl-tRNA (R03657, EC 6.1.1.4). Catalysed by leucyl-tRNA synthetase: leuS (KU46_1545).
L-Lysine => L-Lysyl-tRNA. ATP + L-Lysine + tRNA(Lys) <=> AMP + Diphosphate + L-Lysyl-tRNA (R03658, EC 6.1.1.6). Catalysed by lysyl-tRNA synthetase, class II: lysS (KU46_695).
L-Methionine => L-Methionyl-tRNA. ATP + L-Methionine + tRNA(Met) <=> AMP + Diphosphate + L-Methionyl-tRNA (R03659, EC 6.1.1.10). Catalysed by methionyl-tRNA synthetase: metG (KU46_988).
L-Methionyl-tRNA + 10-Formyltetrahydrofolate <=> Tetrahydrofolate + N-Formylmethionyl-tRNA (R03940, EC 2.1.2.9). Catalysed by methionyl-tRNA formyltransferase: fmt (KU46_1481).
L-Phenylalanine => L-Phenylalanyl-tRNA(Phe). ATP + L-Phenylalanine + tRNA(Phe) <=> AMP + Diphosphate + L-Phenylalanyl-tRNA(Phe) (R03660, EC 6.1.1.20). Catalysed by phenylalanyl-tRNA synthetase alpha chain: pheS (KU46_1568); phenylalanyl-tRNA synthetase beta chain: pheT (KU46_1567).
L-Proline => L-Prolyl-tRNA(Pro). ATP + L-Proline + tRNA(Pro) <=> AMP + Diphosphate + L-Prolyl-tRNA(Pro) (R03661, EC 6.1.1.15). Catalysed by prolyl-tRNA synthetase: proS (KU46_2013).
L-Serine => L-Seryl-tRNA(Ser). ATP + L-Serine + tRNA(Ser) <=> AMP + Diphosphate + L-Seryl-tRNA(Ser) (R03662, EC 6.1.1.11). Catalysed by seryl-tRNA synthetase: serS (KU46_1205).
L-Threonine => L-Threonyl-tRNA(Thr). ATP + L-Threonine + tRNA(Thr) <=> AMP + Diphosphate + L-Threonyl-tRNA(Thr) (R03663, EC 6.1.1.3). Catalysed by threonyl-tRNA synthetase: thrS (KU46_1270).
L-Tryptophan => L-Tryptophanyl-tRNA(Trp). ATP + L-Tryptophan + tRNA(Trp) <=> AMP + Diphosphate + L-Tryptophanyl-tRNA(Trp) (R03664, EC 6.1.1.2). Catalysed by tryptophanyl-tRNA synthetase: trpS (KU46_173).
L-Valine => L-Valyl-tRNA(Val). ATP + L-Valine + tRNA(Val) <=> AMP + Diphosphate + L-Valyl-tRNA(Val) (R03665, EC 6.1.1.9). Catalysed by valyl-tRNA synthetase: valS (KU46_735).
L-Aspartate => L-Aspartyl-tRNA(Asp). tRNA(Asp) + L-Aspartate + ATP <=> L-Aspartyl-tRNA(Asp) + Diphosphate + AMP (R05577, EC 6.1.1.12). Catalysed by aspartyl-tRNA synthetase: aspS (KU46_652).
L-Glutamate => L-Glutamyl-tRNA(Glu). tRNA(Glu) + L-Glutamate + ATP <=> L-Glutamyl-tRNA(Glu) + Diphosphate + AMP (R05578, EC 6.1.1.17). Catalysed by glutamyl-tRNA synthetase: gltX (KU46_749).
L-Serine => L-Seryl-tRNA(Sec). ATP + L-Serine + tRNA(Sec) <=> AMP + Diphosphate + L-Seryl-tRNA(Sec) (R08218, EC 6.1.1.11). Catalysed by seryl-tRNA synthetase: serS.

[Other genes on the map]
KU46_1937: tRNA-Ala [K14218]
KU46_450: tRNA-Ala [K14218]
KU46_995: tRNA-Ala [K14218]
KU46_170: tRNA-Arg [K14219]
KU46_1821: tRNA-Arg [K14219]
KU46_219: tRNA-Arg [K14219]
KU46_2010: tRNA-Asn [K14220]
KU46_497: tRNA-Asp [K14221]
KU46_2001: tRNA-Cys [K14222]
KU46_672: tRNA-Gln [K14223]
KU46_750: tRNA-Glu [K14224]
KU46_171: tRNA-Gly [K14225]
KU46_2002: tRNA-Gly [K14225]
KU46_282: tRNA-Gly [K14225]
KU46_1820: tRNA-His [K14226]
KU46_1938: tRNA-Ile [K14227]
KU46_451: tRNA-Ile [K14227]
KU46_994: tRNA-Ile [K14227]
KU46_1819: tRNA-Leu [K14228]
KU46_2000: tRNA-Leu [K14228]
KU46_34: tRNA-Leu [K14228]
KU46_347: tRNA-Leu [K14228]
KU46_1208: tRNA-Lys [K14229]
KU46_1209: tRNA-Lys [K14229]
KU46_110: tRNA-Met [K14230]
KU46_382: tRNA-Met [K14230]
KU46_818: tRNA-Met [K14230]
KU46_1823: tRNA-Phe [K14231]
KU46_1822: tRNA-Pro [K14232]
KU46_1408: tRNA-Ser [K14233]
KU46_904: tRNA-Ser [K14233]
KU46_989: tRNA-Ser [K14233]
KU46_281: tRNA-Thr [K14234]
KU46_496: tRNA-Thr [K14234]
KU46_279: tRNA-Trp [K14235]
KU46_283: tRNA-Tyr [K14236]
KU46_1150: tRNA-Val [K14237]
KU46_1474: tRNA-Val [K14237]
KU46_990: tRNA-Val [K14237]

[Compounds on the reference map, across all species]
L-Glutamate; Glycine; L-Alanine; L-Lysine; L-Aspartate; L-Arginine; L-Glutamine; L-Serine; L-Methionine; L-Tryptophan; L-Phenylalanine; L-Tyrosine; L-Cysteine; Tetrahydrofolate; L-Leucine; L-Histidine; L-Proline; L-Asparagine; L-Valine; L-Threonine; 10-Formyltetrahydrofolate; L-Isoleucine; L-Alanyl-tRNA; O-Phospho-L-serine; L-Lysyl-tRNA; L-Leucyl-tRNA; L-Arginyl-tRNA(Arg); Glutaminyl-tRNA; Glycyl-tRNA(Gly); L-Methionyl-tRNA; L-Seryl-tRNA(Ser); L-Valyl-tRNA(Val); L-Prolyl-tRNA(Pro); L-Tyrosyl-tRNA(Tyr); L-Aspartyl-tRNA(Asp); L-Glutamyl-tRNA(Glu); L-Histidyl-tRNA(His); L-Threonyl-tRNA(Thr); L-Cysteinyl-tRNA(Cys); L-Isoleucyl-tRNA(Ile); N-Formylmethionyl-tRNA; L-Asparaginyl-tRNA(Asn); L-Phenylalanyl-tRNA(Phe); L-Tryptophanyl-tRNA(Trp); L-Glutamyl-tRNA(Gln); L-Aspartyl-tRNA(Asn); L-Seryl-tRNA(Sec); L-Selenocysteinyl-tRNA(Sec); L-Pyrrolysine; O-Phosphoseryl-tRNA(Sec); O-Phosphoseryl-tRNA(Cys); L-Pyrrolysyl-tRNA(Pyl)

[Related pathways]
Alanine, aspartate and glutamate metabolism; Glycine, serine and threonine metabolism; Cysteine and methionine metabolism; Valine, leucine and isoleucine biosynthesis; Lysine biosynthesis; Arginine and proline metabolism; Histidine metabolism; Tryptophan metabolism; Phenylalanine, tyrosine and tryptophan biosynthesis
